One subsystem of GCA_013009555.1 (dienerlab/2026_strain_course), a genome-scale metabolic model of an organism or community that the file does not name: 3 reactions and 2 genes.

1. adenosylcobyric acid synthase (glutamine-hydrolysing), EC 6.3.5.10
   4 H2O + 4 ATP + 4 L-Glutamine + Adenosyl cobyrinate diamide → 4 H+ + 4 Phosphate + 4 ADP + 4 L-Glutamate + Adenosylcobyric acid  (cytosol)
   Genes: CP046176_1_2157

2. adenosylcobyric acid:(R)-1-aminopropan-2-yl phosphate ligase, EC 6.3.1.10
   ATP + Adenosylcobyric acid + (R)-1-Aminopropan-2-yl phosphate → H+ + Phosphate + ADP + Adenosyl cobinamide phosphate  (cytosol)
   Genes: CP046176_1_2159
   KEGG R06529; MetaNetX MNXR95439

3. adenosylcobyric acid:(R)-1-aminopropan-2-ol ligase (ADP-forming), EC 6.3.1.10
   ATP + Adenosylcobyric acid + 1-Aminopropan-2-ol → H+ + Phosphate + ADP + Adenosyl cobinamide  (cytosol)
   Genes: CP046176_1_2159
   KEGG R07302; MetaNetX MNXR95438

Genes: CP046176_1_2157, CP046176_1_2159

Subsystem: adenosylcobinamide-GDP biosynthesis from cobyrinate a,c-diamide